Inorganic Ion Transport and Metabolism in Pantoea rwandensis
Subsystem of KBase model GCF_000759475.1, a genome-scale metabolic model of Pantoea rwandensis. It holds 13 reactions and 28 genes.
The model file names no subsystems; reactions are grouped by the subsystem or pathway that their identifiers have in BiGG, VMH, KEGG or MetaCyc, so a group may be only a fragment of its pathway.

1. nitrite transport in via proton symport, reversible
   H+ [extracellular space] + Nitrite [extracellular space] ⇌ H+ [cytosol] + Nitrite [cytosol]
   Genes: LH22_RS12660 and LH22_RS05720

2. Cadmium-translocating P-type ATPase, EC 3.6.3.3, 3.6.3.46, 3.A.3.-.-
   H2O [cytosol] + ATP [cytosol] + Cd2+ [cytosol] → ADP [cytosol] + Phosphate [cytosol] + H+ [cytosol] + Cd2+ [extracellular space]
   Genes: LH22_RS00920 and LH22_RS16805

3. FMNH2-dependent monooxygenase (sulfoacetate)
   O2 + FMNH2 + Sulfoacetate → H2O + Glyoxalate + FMN + H+ + Sulfite  (cytosol)
   Genes: LH22_RS08300 and LH22_RS15005

4. phosphate-transporting ATPase, EC 3.6.3.27, 3.A.1.7.-, 7.3.2.1
   H2O [cytosol] + ATP [cytosol] + Phosphate [extracellular space] ⇌ ADP [cytosol] + 2 Phosphate [cytosol] + H+ [cytosol]
   Genes: LH22_RS02275 and LH22_RS02285 and LH22_RS07840 and LH22_RS17260 and LH22_RS02280 and LH22_RS07845 and LH22_RS02270 and LH22_RS07835

5. zinc transport via ABC system, EC 3.A.1.15.-, 7.2.2.s
   H2O [cytosol] + ATP [cytosol] + Zn2+ [extracellular space] → ADP [cytosol] + Phosphate [cytosol] + Zn2+ [cytosol] + H+ [cytosol]
   Genes: LH22_RS16930 and LH22_RS16935 and LH22_RS16940 and LH22_RS10905 and LH22_RS10900 and LH22_RS10895

6. K(+)-importing ATPase, EC 3.6.3.10, 3.6.3.12, 7.2.2.d
   H2O [cytosol] + ATP [cytosol] + K+ [extracellular space] → ADP [cytosol] + Phosphate [cytosol] + H+ [cytosol] + K+ [cytosol]
   Genes: LH22_RS03360 or LH22_RS03355 or LH22_RS03365

7. FMN-dependent monooxygenase (taurine), EC 1.14.14.5
   O2 + Taurine + FMNH2 → H2O + FMN + H+ + Sulfite + Aminoacetaldehyde  (cytosol)
   Genes: LH22_RS08300 and LH22_RS15005

8. sulfate-transporting ATPase, EC 3.6.3.25
   H2O [cytosol] + ATP [cytosol] + Sulfate [extracellular space] → ADP [cytosol] + Phosphate [cytosol] + Sulfate [cytosol] + H+ [cytosol]
   Genes: LH22_RS08205 or (LH22_RS08145 and LH22_RS08150 and LH22_RS08155 and LH22_RS08160)

9. ATP phosphohydrolase (ferric-ion-transporting), EC 3.6.3.30, 7.2.2.e
   H2O [cytosol] + ATP [cytosol] + fe3 [extracellular space] → ADP [cytosol] + Phosphate [cytosol] + H+ [cytosol] + fe3 [cytosol]

10. Mercury (Hg+2) ABC transporter
   H2O [cytosol] + ATP [cytosol] + Hg2+ [cytosol] → ADP [cytosol] + Phosphate [cytosol] + H+ [cytosol] + Hg2+ [extracellular space]
   Genes: LH22_RS00920 and LH22_RS16805

11. FMNH2-dependent monooxygenase (ethanesulfonate)
   O2 + FMNH2 + ethanesulfonate → H2O + FMN + H+ + Acetaldehyde + Sulfite  (cytosol)
   Genes: LH22_RS08300 and LH22_RS15005

12. thiosulfate transport via ABC system, EC 3.6.3.25, 7.3.2.d
   H2O [cytosol] + ATP [cytosol] + H2S2O3 [extracellular space] → ADP [cytosol] + Phosphate [cytosol] + H+ [cytosol] + H2S2O3 [cytosol]
   Genes: LH22_RS08145 or LH22_RS08160

13. FMNH2-dependent monooxygenase, EC 1.14.14.5
   O2 + FMNH2 + Isethionate → H2O + FMN + H+ + Sulfite + Glycolaldehyde  (cytosol)
   Genes: LH22_RS08300 and LH22_RS15005

Genes: LH22_RS12660, LH22_RS05720, LH22_RS00920, LH22_RS16805, LH22_RS08300, LH22_RS15005, LH22_RS02275, LH22_RS02285, LH22_RS07840, LH22_RS17260, LH22_RS02280, LH22_RS07845, LH22_RS02270, LH22_RS07835, LH22_RS16930, LH22_RS16935, LH22_RS16940, LH22_RS10905, LH22_RS10900, LH22_RS10895, LH22_RS03360, LH22_RS03355, LH22_RS03365, LH22_RS08205, LH22_RS08145, LH22_RS08150, LH22_RS08155, LH22_RS08160